AGORA2 Escherichia coli DEC11A: Glycine, serine, alanine, and threonine metabolism
Organism: Escherichia coli DEC11A
22 reactions and 39 genes.

1. Aminoacetone:Oxygen Oxidoreductase (Deaminating) (Flavin-Containing), EC 1.4.3.21, 1.4.3.4, 1.4.3.6
   ammonioacetone + H2O + O2 -> Hydrogen peroxide + methylglyoxal + Ammonium  (cytosol)
   Genes: BE91_RS16410

2. aspartate kinase, irreversible
   L-aspartate + ATP -> 4-Phospho-L-aspartate + ADP  (cytosol)
   Genes: 868186.3.4563.peg or 868186.3.4643.peg or 868186.3.5056.peg

3. aspartate-semialdehyde dehydrogenase, EC 1.2.1.11
   L-Aspartate 4-semialdehyde + NADP+ + phosphate <-> 4-Phospho-L-aspartate + H+ + NADPH  (cytosol)
   Genes: 868186.3.2682_2.peg or 868186.3.4023_2.peg

4. choline dehydrogenase, EC 1.1.1.-, 1.1.1.1
   Choline + NAD+ -> betaine aldehyde + H+ + NADH  (cytosol)
   Genes: (BE91_RS23085 or WP_001159103.1) or (BE91_RS01380 or WP_001434662.1 or BE91_RS17340 or BE91_RS15995 or BE91_RS04780 or BE91_RS22990 or WP_000737339.1 or WP_000855625.1)

5. betaine-aldehyde dehydrogenase, EC 1.2.1.8
   betaine aldehyde + H2O + NAD+ -> glycine betaine + 2 H+ + NADH  (cytosol)
   Genes: BE91_RS23080

6. betaine-aldehyde dehydrogenase, EC 1.2.1.8
   betaine aldehyde + H2O + NADP+ -> glycine betaine + 2 H+ + NADPH  (cytosol)
   Genes: BE91_RS23080

7. homoserine dehydrogenase (NADH), EC 1.1.1.3
   L-homoserine + NAD+ <-> L-Aspartate 4-semialdehyde + H+ + NADH  (cytosol)
   Genes: 868186.3.4563_1.peg or 868186.3.5056_1.peg

8. homoserine dehydrogenase (NADPH), EC 1.1.1.3
   L-homoserine + NADP+ <-> L-Aspartate 4-semialdehyde + H+ + NADPH  (cytosol)
   Genes: 868186.3.4563.peg or 868186.3.5056.peg

9. homoserine kinase, EC 2.7.1.39
   ATP + L-homoserine -> ADP + H+ + O-phosphonato-L-homoserine(2-)  (cytosol)
   Genes: 868186.3.5057_6.peg

10. Threonine Synthase, EC 4.2.3.1
   H2O + O-phosphonato-L-homoserine(2-) -> phosphate + L-threonine  (cytosol)
   Genes: 868186.3.5058.peg

11. Threonine aldolase
   L-threonine -> Acetaldehyde + Glycine  (cytosol)
   Genes: 868186.3.856.peg

12. glycine-cleavage complex, EC 1.4.4.2
   Glycine + H+ + Lipoylprotein -> S-Aminomethyldihydrolipoylprotein + CO2  (cytosol)
   Genes: BE91_RS08675

13. glycine cleavage complex, EC 2.1.2.10
   S-Aminomethyldihydrolipoylprotein + 5,6,7,8-Tetrahydrofolate -> Dihydrolipolprotein + 5,10-Methylenetetrahydrofolate + Ammonium  (cytosol)
   Genes: (BE91_RS08665 and BE91_RS08670) or (WP_001028614.1 or BE91_RS11085)

14. glycine-cleavage complex, EC 1.8.1.4
   Dihydrolipolprotein + NAD+ -> H+ + Lipoylprotein + NADH  (cytosol)
   Genes: BE91_RS00160 or (BE91_RS08670 and BE91_RS08675) or unknown genes and BE91_RS08670)

15. Glycine Hydroxymethyltransferase, Reversible, EC 2.1.2.1
   L-serine + 5,6,7,8-Tetrahydrofolate <-> Glycine + H2O + 5,10-Methylenetetrahydrofolate  (cytosol)
   Genes: 868186.3.2926.peg

16. glycine C-acetyltransferase, EC 2.3.1.29
   Acetyl-CoA + Glycine <-> L-2-amino-3-oxobutanoic acid + CoA  (cytosol)
   Genes: 868186.3.3549_5.peg or 868186.3.4238_4.peg

17. L-threonine dehydrogenase, EC 1.1.1.103
   NAD+ + L-threonine -> L-2-amino-3-oxobutanoic acid + H+ + NADH  (cytosol)
   Genes: 868186.3.4237.peg

18. L-Threonine Deaminase, EC 4.3.1.19
   L-threonine -> 2-Oxobutanoate + Ammonium  (cytosol)
   Genes: 868186.3.3726_2.peg or 868186.3.4387_3.peg

19. O-carbamoyl-L-serine ammonia-lyase (decarboxylating; pyruvate-forming)
   H2O + H+ + O-Carbamoyl-L-serine <-> CO2 + 2 Ammonium + Pyruvate  (cytosol)
   Genes: WP_000626410.1

20. Phosphoserine Transaminase, EC 2.6.1.52
   3-phosphonatooxypyruvate(3-) + L-glutamate -> 2-Oxoglutarate + O-Phospho-L-serine  (cytosol)
   Genes: 868186.3.938_2.peg

21. Phosphoserine Phosphatase (L-Serine), EC 3.1.3.3
   H2O + O-Phospho-L-serine -> phosphate + L-serine  (cytosol)
   Genes: 868186.3.5040_4.peg

22. d_Serine deaminase, EC 4.3.1.18
   D-serine -> Ammonium + Pyruvate  (cytosol)
   Genes: WP_000426426.1 or BE91_RS11695

Genes: BE91_RS16410, 868186.3.2682_2.peg, 868186.3.4023_2.peg, 868186.3.4563.peg, 868186.3.4643.peg, 868186.3.5056.peg, BE91_RS23080, BE91_RS23085, WP_001159103.1, BE91_RS01380, WP_001434662.1, BE91_RS17340, BE91_RS15995, BE91_RS04780, BE91_RS22990, WP_000737339.1, WP_000855625.1, BE91_RS08675, BE91_RS08665, BE91_RS08670, WP_001028614.1, BE91_RS11085, BE91_RS00160, 868186.3.2926.peg, 868186.3.3549_5.peg, 868186.3.4238_4.peg, 868186.3.4563_1.peg, 868186.3.5056_1.peg, 868186.3.5057_6.peg, WP_000626410.1, 868186.3.938_2.peg, 868186.3.5040_4.peg, WP_000426426.1, BE91_RS11695, 868186.3.856.peg, 868186.3.4237.peg, 868186.3.3726_2.peg, 868186.3.4387_3.peg, 868186.3.5058.peg